Terpenoid backbone biosynthesis in an organism or community that the file does not name
Subsystem of SRR9274903.asm1 (Gibbons-Lab/2021_microbiome_course_data), a genome-scale metabolic model of an organism or community that the file does not name. It holds 4 reactions and 3 genes.
The model file names no subsystems; reactions are grouped by the subsystem or pathway that their identifiers have in BiGG, VMH, KEGG or MetaCyc, so a group may be only a fragment of its pathway.

reaction | equation | compartment | EC | gene rule | PMID
Geranylgeranyltranstransferase | Geranylgeranyl diphosphate + Isopentenyl diphosphate => All trans Pentaprenyl diphosphate + Diphosphate | cytosol | 2.5.1.81 | k141_389_16 or k141_963_27 | -
Trans pentaprenyltranstransferase | Isopentenyl diphosphate + All trans Pentaprenyl diphosphate => All trans Hexaprenyl diphosphate + Diphosphate | cytosol | 2.5.1.- | k141_963_27 | -
MECDPDH4E | 2-C-methyl-D-erythritol 2,4-cyclodiphosphate + Reduced ferredoxin + H+ <=> Oxidized ferredoxin + 1-hydroxy-2-methyl-2-(E)-butenyl 4-diphosphate + H2O | cytosol | - | k141_408_4 | -
2C-methyl-D-erythritol 2,4 cyclodiphosphate dehydratase | 2-C-methyl-D-erythritol 2,4-cyclodiphosphate + Nicotinamide adenine dinucleotide phosphate - reduced => 1-hydroxy-2-methyl-2-(E)-butenyl 4-diphosphate + H2O + Nicotinamide adenine dinucleotide phosphate | cytosol | - | k141_408_4 | -